A KEGG organism pathway
Organism: Thermus thermophilus SG0.5JP17-16 (Prokaryotes > Bacteria > Deinococcota > Thermus)
Derived from the reference map by orthology, which does not show that the pathway is active here.

## Genes
- Ththe16_0448: Long-chain-fatty-acid--CoA ligase [K01897; EC 6.2.1.3]
- Ththe16_1441: Long-chain-fatty-acid--CoA ligase [K01897; EC 6.2.1.3]
- Ththe16_1475: Long-chain-fatty-acid--CoA ligase [K01897; EC 6.2.1.3]
- Ththe16_0216: Alanine--glyoxylate transaminase [K00830; EC 2.6.1.44, 2.6.1.45, 2.6.1.51]
- Ththe16_1556: isocitrate dehydrogenase, NADP-dependent [K00031; EC 1.1.1.42]
- Ththe16_1547: Hydroxymethylglutaryl-CoA lyase [K01640; EC 4.1.3.4]
- Ththe16_0557: Superoxide dismutase [K04564; EC 1.15.1.1]

This pathway is Peroxisome - Thermus thermophilus SG0.5JP17-16.
KEGG pathway tts04146
Class: Cellular Processes > Transport and catabolism
